Cardiolipin Biosynthesis CL(16:0/16:0/16:1(11Z)/20:1(11Z)) (SMP0011560, PW012418)

Organism: Saccharomyces cerevisiae
Category: Metabolic

Summary
The biosynthesis of cardiolipin (CL) begins in the endoplasmic reticulum. Glycerone phosphate interacts with an NADPH resulting in the release of NADP and glycerol 3-phosphate. Glycerol 3-phosphate reacts with glycerol-3-phosphate O-acyltransferase resulting in the release of 1-acyl-sn-glycerol 3-phosphate (lysophosphatidic acid or LysoPA). The resulting compound reacts with an acyl-CoA via lysophosphatidate acyltransferase, resulting in the release of a phosphatidic acid (PA or 1,2-diacyl-sn-glycerol 3-phosphate). Phosphatidic acid is transported to the mitochondrial outer membrane. Once in, it gets transported into the mitochondrial inner membrane. The phosphatidic acid reacts with cytidine triphosphate through a phosphatidate cytidyltransferase resulting in the release of a CDP-diacylglycerol (CDP-DG). The resulting compound reacts with a glycerol 3-phosphate through a CDP-diacylglycerol-glycerol-3-phosphate 3-phosphatidyltransferase resulting in the release of cytidine monophosphate and phosphatidylglycerophosphate (PGP). PGP reacts with phosphatidylglycerophosphatase GEP4 resulting in the release of phosphatidylglycerol (PG). PG reacts with a CDP-DG through a cardiolipin synthase resulting in the release of CL and cytidine monophosphate. Cardiolipin remodelling begins with the removal of an acyl chain to form 1-monolysocardiolipin (1-MLCL) via the lipase Cld1p. This is followed by the enzyme Taz1p transferring an acyl chain from a phospholipid (e.g. phosphatidylcholine) to reform cardiolipin.

Reactions and transport
1. Hydrogen Ion + Glycerone phosphate + NADPH => NADP + Glycerol 3-phosphate
2. (2E)-Hexadecenoyl-CoA + Glycerol 3-phosphate => Coenzyme A + 1-palmitoylglycerol 3-phosphate; catalysed by Glycerol-3-phosphate O-acyltransferase (GPT2, SCT1)
3. Palmityl-CoA + 1-palmitoylglycerol 3-phosphate => Coenzyme A + PA(16:0/16:0); catalysed by oleoyl-CoA: lysophosphatidate acyltransferase (LOA1, ALE1, TGL4, SLC1, TGL5)
4. Transport: PA(16:0/16:0) [Mitochondrial Outer Membrane] => PA(16:0/16:0) [Inner Membrane]; transporter: Ups1/Mdm35p heterodimer (UPS1, MDM35)
5. Transport: PA(16:0/16:0) [Endoplasmic Reticulum] => PA(16:0/16:0) [Mitochondrial Outer Membrane]; transporter: ERMES COMPLEX (MMM1, MDM12, MDM10, MDM34)
6. Cytidine triphosphate + Hydrogen Ion + PA(16:0/16:0) => Pyrophosphate + CDP-DG(16:0/16:0); catalysed by Phosphatidate cytidylyltransferase (CDS1, TAM41); EC 2.7.7.41
7. Glycerol 3-phosphate + CDP-DG(16:0/16:0) => Cytidine monophosphate + PGP(16:0/16:0) + Hydrogen Ion; catalysed by CDP-diacylglycerol--glycerol-3-phosphate 3-phosphatidyltransferase (PGS1); EC 2.7.8.5
8. Water + PGP(16:0/16:0) => PG(16:0/16:0) + Phosphate; catalysed by Phosphatidylglycerophosphatase GEP4, mitochondrial (GEP4); EC 3.1.3.27
9. PG(16:0/16:0) + CDP-DG(16:1(11Z)/20:1(11Z)) => Cytidine monophosphate + Hydrogen Ion + CL(16:0/16:0/16:1(11Z)/20:1(11Z)); catalysed by Cardiolipin synthase (CMP-forming) (CRD1); EC 2.7.8.41
10. CL(16:0/16:0/16:1(11Z)/20:1(11Z)) => CL(16:0/16:0/16:1(11Z)/20:1(11Z)) (the change is not specified)
11. CL(16:0/16:0/16:1(11Z)/20:1(11Z)) => 1-MLCL(0:0/16:0/16:0/16:0); catalysed by lipase Cldp1 (CENPK1137D_3078)
12. 1-MLCL(0:0/16:0/16:0/16:0) => 2-MLCL(16:0/16:0/16:0/0:0)
13. 2-MLCL(16:0/16:0/16:0/0:0) => 2-MLCL(16:0/16:0/16:0/0:0) (the change is not specified)
14. 2-MLCL(16:0/16:0/16:0/0:0) => CL(16:0/16:0/16:1(11Z)/20:1(11Z)); catalysed by transacylase Taz1p (CENPK1137D_1833)

Proteins
Glycerol-3-phosphate O-acyltransferase 2 (GPT2, P36148); Glycerol-3-phosphate O-acyltransferase 1 (SCT1, P32784); acyl-CoA:lyso-phospholipid acyltransferase (ALE1, Q08548); Probable 1-acyl-sn-glycerol-3-phosphate acyltransferase (SLC1, P33333); Lipase 4 (TGL4, P36165); Lysophosphatidic acid:oleoyl-CoA acyltransferase 1 (LOA1, Q06508); Lipase 5 (TGL5, Q12043); CDP-diacylglycerol--glycerol-3-phosphate 3-phosphatidyltransferase (PGS1, P25578); Phosphatidate cytidylyltransferase, mitochondrial (TAM41, P53230); Phosphatidylglycerophosphatase GEP4, mitochondrial (GEP4, P38812); Protein UPS1, mitochondrial (UPS1, Q05776); Mitochondrial distribution and morphology protein 34 (MDM34, P53083); Phosphatidate cytidylyltransferase (CDS1, P38221); Mitochondrial distribution and morphology protein 35 (MDM35, O60200); Maintenance of mitochondrial morphology protein 1 (MMM1, P41800); Mitochondrial distribution and morphology protein 10 (MDM10, P18409); Mitochondrial distribution and morphology protein 12 (MDM12, Q92328); Cardiolipin synthase (CMP-forming) (CRD1, Q07560); lipase Cldp1 (CENPK1137D_3078, N1P9W4); transacylase Taz1p (CENPK1137D_1833, N1NWI7)

Metabolites
(2E)-Hexadecenoyl-CoA; 1-MLCL(0:0/16:0/16:0/16:0); 1-palmitoylglycerol 3-phosphate; 2-MLCL(16:0/16:0/16:0/0:0); CDP-DG(16:0/16:0); CDP-DG(16:1(11Z)/20:1(11Z)); CL(16:0/16:0/16:1(11Z)/20:1(11Z)); Coenzyme A; Cytidine monophosphate; Cytidine triphosphate; Glycerol 3-phosphate; Glycerone phosphate; Hydrogen Ion; NADP; NADPH; PA(16:0/16:0); PG(16:0/16:0); PGP(16:0/16:0); Palmityl-CoA; Phosphate; Pyrophosphate; Water